Polyketide sugar unit biosynthesis in Serratia marcescens FGI94
Subsystem of Path2Models BMID000000142435, a genome-scale metabolic model of Serratia marcescens FGI94. It holds 4 reactions and 4 genes.
The model assigns no subsystems; reactions are grouped by the KEGG pathway of their KEGG reaction, so a group may be only a fragment of its pathway. Arrows are two-way because the pipeline did not curate directions.

1. dTDP-6-deoxy-L-talose:NADP+ 4-oxidoreductase (MNXR19172_i), EC 1.1.1.133, 1.1.1.134
   H(+) + dTDP-4-dehydro-6-deoxy-L-mannose(2-) + NADPH ⇌ NADP(+) + dTDP-6-deoxy-beta-L-mannose  (intracellular)
   Genes: D781_1499

2. dTDP-4-dehydro-6-deoxy-D-glucose 3,5-epimerase (MNXR20325_i), EC 5.1.3.13
   dTDP-4-dehydro-6-deoxy-L-mannose(2-) ⇌ dTDP-4-dehydro-6-deoxy-alpha-D-glucose  (intracellular)
   Genes: D781_1498

3. dTDPglucose 4,6-hydro-lyase (MNXR5009_i), EC 4.2.1.46
   H2O + dTDP-4-dehydro-6-deoxy-alpha-D-glucose ⇌ dTDP-alpha-D-glucose  (intracellular)
   Genes: D781_1496

4. dTTP:alpha-D-glucose-1-phosphate thymidylyltransferase (MNXR31449_i), EC 2.7.7.24, 2.7.7.33
   H(+) + diphosphate(3-) + dTDP-alpha-D-glucose ⇌ H(+) + dTTP(3-) + alpha-D-glucose 1-phosphate(2-)  (intracellular)
   Genes: D781_1497